AGORA2 Enterococcus faecalis SS 7: Pentose and glucuronate interconversions
Organism: Enterococcus faecalis SS 7
6 reactions and 7 genes.

1. L-arabinitol:NADP oxidoreductase, EC 1.1.1.21
   L-arabinitol + NADP+ ⇌ L-arabinose + H+ + NADPH  (cytosol)
   Genes: WO3_RS06170 or WO3_RS08845

2. D-mannonate hydrolyase, EC 4.2.1.8
   D-Mannonate → 2-Dehydro-3-deoxy-D-gluconate + H2O  (cytosol)
   Genes: WO3_RS17040

3. 2-dehydro-3-deoxygluconokinase, EC 2.7.1.178, 2.7.1.45
   2-Dehydro-3-deoxy-D-gluconate + ATP → 2-Dehydro-3-deoxy-D-gluconate 6-phosphate + ADP + H+  (cytosol)
   Genes: WO3_RS05370

4. L-ribulose-5-phosphate 3-epimerase, EC 5.1.3.22, 5.-.-.-
   L-Ribulose 5-phosphate ⇌ L-Xylulose 5-phosphate  (cytosol)
   Genes: 1169298.3.2662_38.peg

5. L-ribulose-phosphate 4-epimerase, EC 5.1.3.4
   L-Ribulose 5-phosphate ⇌ D-xylulose 5-phosphate(2-)  (cytosol)
   Genes: WO3_RS08815

6. Rhamnulokinase, EC 2.7.1.5
   ATP + L-xylulose ⇌ ADP + H+ + L-Xylulose 1-phosphate  (cytosol)
   Genes: WO3_RS05410

Genes: WO3_RS06170, WO3_RS08845, WO3_RS05370, WO3_RS17040, 1169298.3.2662_38.peg, WO3_RS08815, WO3_RS05410